One subsystem of L_acidophilus_NCFM (cumbof/muODE), a genome-scale metabolic model of an organism or community that the file does not name: 7 reactions and 1 gene.

1. Phenylethylalcohol:NAD+ oxidoreductase, EC 1.1.1.1
   NAD + 2-phenylethanol <-> H+ + NADH + alpha-Tolualdehyde  (cytosol)
   Genes: NC_006814_3_443

2. 4-Hydroxyphenylethanol:NAD+ oxidoreductase, EC 1.1.1.1
   NAD + Tyrosol <-> H+ + NADH + 4-Hydroxyphenylacetaldehyde  (cytosol)
   Genes: NC_006814_3_443

3. p-Methylbenzaldehyde:NADP+ oxidoreductase, EC 1.2.1.28
   H2O + NADP + p-Tolualdehyde <-> 2 H+ + NADPH + Toluate  (cytosol)

4. Benzaldehyde dehydrogenase, EC 1.2.1.28
   H2O + NAD + p-Tolualdehyde <-> 2 H+ + NADH + Toluate  (cytosol)

5. rxn03934, EC 1.2.1.28
   H2O + NADP + o-Tolualdehyde <-> 2 H+ + NADPH + o-Toluate  (cytosol)

6. rxn03935, EC 1.2.1.28
   H2O + NADP + m-Tolualdehyde <-> 2 H+ + NADPH + m-toluate  (cytosol)

7. Benzaldehyde dehydrogenase, EC 1.2.1.28
   H2O + NAD + m-Tolualdehyde <-> 2 H+ + NADH + m-toluate  (cytosol)

Subsystem: 2,5-xylenol and 3,5-xylenol degradation